# Metabolic pathways - Mangrovimonas sp. YM274 (part 1 of 6)
KEGG pathway mang01100
Organism: Mangrovimonas sp. YM274 (Prokaryotes > Bacteria > Bacteroidota > Mangrovimonas)
Derived from the reference map by orthology, which does not show that the pathway is active here.
Class: Pathway map

[Fatty acid biosynthesis, elongation (module M00083, complete in this genome)]
(1) Acetyl-[acyl-carrier protein] + Malonyl-[acyl-carrier protein] <=> Acetoacetyl-[acp]. Acetyl-[acyl-carrier protein] + Malonyl-[acyl-carrier protein] <=> Acetoacetyl-[acp] + CO2 + Acyl-carrier protein (R04355, EC 2.3.1.179, 2.3.1.41). Catalysed by 3-oxoacyl-[acyl-carrier-protein] synthase I: RBH95_03625, RBH95_03685, RBH95_03705; 3-oxoacyl-[acyl-carrier-protein] synthase II: fabF (RBH95_01875).
(2) Acetoacetyl-[acp] <=> (3R)-3-Hydroxybutanoyl-[acyl-carrier protein]. (3R)-3-Hydroxybutanoyl-[acyl-carrier protein] + NADP+ <=> Acetoacetyl-[acp] + NADPH + H+ (R04533, EC 1.1.1.100). Catalysed by 3-oxoacyl-[acyl-carrier protein] reductase: fabG (RBH95_03620), fabG (RBH95_09045), RBH95_14605.
(3) (3R)-3-Hydroxybutanoyl-[acyl-carrier protein] <=> But-2-enoyl-[acyl-carrier protein]. (3R)-3-Hydroxybutanoyl-[acyl-carrier protein] <=> But-2-enoyl-[acyl-carrier protein] + H2O (R04428, EC 4.2.1.59). Catalysed by 3-hydroxyacyl-[acyl-carrier-protein] dehydratase: RBH95_03735; UDP-3-O-[3-hydroxymyristoyl] N-acetylglucosamine deacetylase / 3-hydroxyacyl-[acyl-carrier-protein] dehydratase: RBH95_09010.
(4) But-2-enoyl-[acyl-carrier protein] <=> Butyryl-[acp]. Butyryl-[acp] + NAD+ <=> But-2-enoyl-[acyl-carrier protein] + NADH + H+ (R04429, EC 1.3.1.9). Catalysed by enoyl-[acyl-carrier protein] reductase I: RBH95_10660; enoyl-[acyl-carrier protein] reductase II: RBH95_05485. Alternatively: Butyryl-[acp] + NADP+ <=> But-2-enoyl-[acyl-carrier protein] + NADPH + H+ (R04430, EC 1.3.1.10). Catalysed by enoyl-[acyl-carrier protein] reductase I: RBH95_10660.
(5) Butyryl-[acp] + Malonyl-[acyl-carrier protein] <=> 3-Oxohexanoyl-[acp]. Butyryl-[acp] + Malonyl-[acyl-carrier protein] <=> 3-Oxohexanoyl-[acp] + CO2 + Acyl-carrier protein (R04952, EC 2.3.1.179, 2.3.1.41). Catalysed by 3-oxoacyl-[acyl-carrier-protein] synthase I: RBH95_03625, RBH95_03685, RBH95_03705; 3-oxoacyl-[acyl-carrier-protein] synthase II: fabF.
(6) 3-Oxohexanoyl-[acp] <=> (3R)-3-Hydroxyhexanoyl-[acyl-carrier protein]. (3R)-3-Hydroxyhexanoyl-[acyl-carrier protein] + NADP+ <=> 3-Oxohexanoyl-[acp] + NADPH + H+ (R04953, EC 1.1.1.100). Catalysed by 3-oxoacyl-[acyl-carrier protein] reductase: fabG, RBH95_14605.
(7) (3R)-3-Hydroxyhexanoyl-[acyl-carrier protein] <=> trans-Hex-2-enoyl-[acp]. (3R)-3-Hydroxyhexanoyl-[acyl-carrier protein] <=> trans-Hex-2-enoyl-[acp] + H2O (R04954, EC 4.2.1.59). Catalysed by 3-hydroxyacyl-[acyl-carrier-protein] dehydratase: RBH95_03735; UDP-3-O-[3-hydroxymyristoyl] N-acetylglucosamine deacetylase / 3-hydroxyacyl-[acyl-carrier-protein] dehydratase: RBH95_09010.
(8) trans-Hex-2-enoyl-[acp] <=> Hexanoyl-[acp]. Hexanoyl-[acp] + NAD+ <=> trans-Hex-2-enoyl-[acp] + NADH + H+ (R04955, EC 1.3.1.9). Catalysed by enoyl-[acyl-carrier protein] reductase I: RBH95_10660; enoyl-[acyl-carrier protein] reductase II: RBH95_05485. Alternatively: Hexanoyl-[acp] + NADP+ <=> trans-Hex-2-enoyl-[acp] + NADPH + H+ (R04956, EC 1.3.1.10). Catalysed by enoyl-[acyl-carrier protein] reductase I: RBH95_10660.
(9) Hexanoyl-[acp] + Malonyl-[acyl-carrier protein] <=> 3-Oxooctanoyl-[acp]. Hexanoyl-[acp] + Malonyl-[acyl-carrier protein] <=> 3-Oxooctanoyl-[acp] + CO2 + Acyl-carrier protein (R04957, EC 2.3.1.179, 2.3.1.41). Catalysed by 3-oxoacyl-[acyl-carrier-protein] synthase I: RBH95_03625, RBH95_03685, RBH95_03705; 3-oxoacyl-[acyl-carrier-protein] synthase II: fabF.
(10) 3-Oxooctanoyl-[acp] <=> (3R)-3-Hydroxyoctanoyl-[acyl-carrier protein]. (3R)-3-Hydroxyoctanoyl-[acyl-carrier protein] + NADP+ <=> 3-Oxooctanoyl-[acp] + NADPH + H+ (R04536, EC 1.1.1.100). Catalysed by 3-oxoacyl-[acyl-carrier protein] reductase: fabG, RBH95_14605.
(11) (3R)-3-Hydroxyoctanoyl-[acyl-carrier protein] <=> trans-Oct-2-enoyl-[acp]. (3R)-3-Hydroxyoctanoyl-[acyl-carrier protein] <=> trans-Oct-2-enoyl-[acp] + H2O (R04537, EC 4.2.1.59). Catalysed by 3-hydroxyacyl-[acyl-carrier-protein] dehydratase: RBH95_03735; UDP-3-O-[3-hydroxymyristoyl] N-acetylglucosamine deacetylase / 3-hydroxyacyl-[acyl-carrier-protein] dehydratase: RBH95_09010.
(12) trans-Oct-2-enoyl-[acp] <=> Octanoyl-[acp]. Octanoyl-[acp] + NAD+ <=> trans-Oct-2-enoyl-[acp] + NADH + H+ (R04958, EC 1.3.1.9). Catalysed by enoyl-[acyl-carrier protein] reductase I: RBH95_10660; enoyl-[acyl-carrier protein] reductase II: RBH95_05485. Alternatively: Octanoyl-[acp] + NADP+ <=> trans-Oct-2-enoyl-[acp] + NADPH + H+ (R04959, EC 1.3.1.10). Catalysed by enoyl-[acyl-carrier protein] reductase I: RBH95_10660.
(13) Octanoyl-[acp] + Malonyl-[acyl-carrier protein] <=> 3-Oxodecanoyl-[acp]. Octanoyl-[acp] + Malonyl-[acyl-carrier protein] <=> 3-Oxodecanoyl-[acp] + CO2 + Acyl-carrier protein (R04960, EC 2.3.1.179, 2.3.1.41). Catalysed by 3-oxoacyl-[acyl-carrier-protein] synthase I: RBH95_03625, RBH95_03685, RBH95_03705; 3-oxoacyl-[acyl-carrier-protein] synthase II: fabF.
(14) 3-Oxodecanoyl-[acp] <=> (3R)-3-Hydroxydecanoyl-[acyl-carrier protein]. (3R)-3-Hydroxydecanoyl-[acyl-carrier protein] + NADP+ <=> 3-Oxodecanoyl-[acp] + NADPH (R04534, EC 1.1.1.100). Catalysed by 3-oxoacyl-[acyl-carrier protein] reductase: fabG, RBH95_14605.
(15) (3R)-3-Hydroxydecanoyl-[acyl-carrier protein] <=> trans-Dec-2-enoyl-[acp]. (3R)-3-Hydroxydecanoyl-[acyl-carrier protein] <=> trans-Dec-2-enoyl-[acp] + H2O (R04535, EC 4.2.1.59). Catalysed by 3-hydroxyacyl-[acyl-carrier-protein] dehydratase: RBH95_03735; UDP-3-O-[3-hydroxymyristoyl] N-acetylglucosamine deacetylase / 3-hydroxyacyl-[acyl-carrier-protein] dehydratase: RBH95_09010.
(16) trans-Dec-2-enoyl-[acp] <=> Decanoyl-[acp]. Decanoyl-[acp] + NAD+ <=> trans-Dec-2-enoyl-[acp] + NADH + H+ (R04961, EC 1.3.1.9). Catalysed by enoyl-[acyl-carrier protein] reductase I: RBH95_10660; enoyl-[acyl-carrier protein] reductase II: RBH95_05485. Alternatively: Decanoyl-[acp] + NADP+ <=> trans-Dec-2-enoyl-[acp] + NADPH + H+ (R04962, EC 1.3.1.10). Catalysed by enoyl-[acyl-carrier protein] reductase I: RBH95_10660.
(17) Decanoyl-[acp] + Malonyl-[acyl-carrier protein] <=> 3-Oxododecanoyl-[acp]. Decanoyl-[acp] + Malonyl-[acyl-carrier protein] <=> 3-Oxododecanoyl-[acp] + CO2 + Acyl-carrier protein (R04963, EC 2.3.1.179, 2.3.1.41). Catalysed by 3-oxoacyl-[acyl-carrier-protein] synthase I: RBH95_03625, RBH95_03685, RBH95_03705; 3-oxoacyl-[acyl-carrier-protein] synthase II: fabF.
(18) 3-Oxododecanoyl-[acp] <=> (3R)-3-Hydroxydodecanoyl-[acyl-carrier protein]. (3R)-3-Hydroxydodecanoyl-[acyl-carrier protein] + NADP+ <=> 3-Oxododecanoyl-[acp] + NADPH + H+ (R04964, EC 1.1.1.100). Catalysed by 3-oxoacyl-[acyl-carrier protein] reductase: fabG, RBH95_14605.
(19) (3R)-3-Hydroxydodecanoyl-[acyl-carrier protein] <=> trans-Dodec-2-enoyl-[acp]. (3R)-3-Hydroxydodecanoyl-[acyl-carrier protein] <=> trans-Dodec-2-enoyl-[acp] + H2O (R04965, EC 4.2.1.59). Catalysed by 3-hydroxyacyl-[acyl-carrier-protein] dehydratase: RBH95_03735; UDP-3-O-[3-hydroxymyristoyl] N-acetylglucosamine deacetylase / 3-hydroxyacyl-[acyl-carrier-protein] dehydratase: RBH95_09010.
(20) trans-Dodec-2-enoyl-[acp] <=> Dodecanoyl-[acyl-carrier protein]. Dodecanoyl-[acyl-carrier protein] + NAD+ <=> trans-Dodec-2-enoyl-[acp] + NADH + H+ (R04724, EC 1.3.1.9). Catalysed by enoyl-[acyl-carrier protein] reductase I: RBH95_10660; enoyl-[acyl-carrier protein] reductase II: RBH95_05485. Alternatively: Dodecanoyl-[acyl-carrier protein] + NADP+ <=> trans-Dodec-2-enoyl-[acp] + NADPH + H+ (R04725, EC 1.3.1.10). Catalysed by enoyl-[acyl-carrier protein] reductase I: RBH95_10660.
(21) Dodecanoyl-[acyl-carrier protein] + Malonyl-[acyl-carrier protein] <=> 3-Oxotetradecanoyl-[acp]. Dodecanoyl-[acyl-carrier protein] + Malonyl-[acyl-carrier protein] <=> 3-Oxotetradecanoyl-[acp] + CO2 + Acyl-carrier protein (R04726, EC 2.3.1.179, 2.3.1.41). Catalysed by 3-oxoacyl-[acyl-carrier-protein] synthase I: RBH95_03625, RBH95_03685, RBH95_03705; 3-oxoacyl-[acyl-carrier-protein] synthase II: fabF.
(22) 3-Oxotetradecanoyl-[acp] <=> (3R)-3-Hydroxytetradecanoyl-[acyl-carrier protein]. (3R)-3-Hydroxytetradecanoyl-[acyl-carrier protein] + NADP+ <=> 3-Oxotetradecanoyl-[acp] + NADPH + H+ (R04566, EC 1.1.1.100). Catalysed by 3-oxoacyl-[acyl-carrier protein] reductase: fabG, RBH95_14605.
(23) (3R)-3-Hydroxytetradecanoyl-[acyl-carrier protein] <=> trans-Tetradec-2-enoyl-[acp]. (3R)-3-Hydroxytetradecanoyl-[acyl-carrier protein] <=> trans-Tetradec-2-enoyl-[acp] + H2O (R04568, EC 4.2.1.59). Catalysed by 3-hydroxyacyl-[acyl-carrier-protein] dehydratase: RBH95_03735; UDP-3-O-[3-hydroxymyristoyl] N-acetylglucosamine deacetylase / 3-hydroxyacyl-[acyl-carrier-protein] dehydratase: RBH95_09010.
(24) trans-Tetradec-2-enoyl-[acp] <=> Tetradecanoyl-[acp]. Tetradecanoyl-[acp] + NAD+ <=> trans-Tetradec-2-enoyl-[acp] + NADH + H+ (R04966, EC 1.3.1.9). Catalysed by enoyl-[acyl-carrier protein] reductase I: RBH95_10660; enoyl-[acyl-carrier protein] reductase II: RBH95_05485. Alternatively: Tetradecanoyl-[acp] + NADP+ <=> trans-Tetradec-2-enoyl-[acp] + NADPH + H+ (R04967, EC 1.3.1.10). Catalysed by enoyl-[acyl-carrier protein] reductase I: RBH95_10660.
(25) Tetradecanoyl-[acp] + Malonyl-[acyl-carrier protein] <=> 3-Oxohexadecanoyl-[acp]. Tetradecanoyl-[acp] + Malonyl-[acyl-carrier protein] <=> 3-Oxohexadecanoyl-[acp] + CO2 + Acyl-carrier protein (R04968, EC 2.3.1.179, 2.3.1.41). Catalysed by 3-oxoacyl-[acyl-carrier-protein] synthase I: RBH95_03625, RBH95_03685, RBH95_03705; 3-oxoacyl-[acyl-carrier-protein] synthase II: fabF.
(26) 3-Oxohexadecanoyl-[acp] <=> (3R)-3-Hydroxypalmitoyl-[acyl-carrier protein]. (3R)-3-Hydroxypalmitoyl-[acyl-carrier protein] + NADP+ <=> 3-Oxohexadecanoyl-[acp] + NADPH + H+ (R04543, EC 1.1.1.100). Catalysed by 3-oxoacyl-[acyl-carrier protein] reductase: fabG, RBH95_14605.
(27) (3R)-3-Hydroxypalmitoyl-[acyl-carrier protein] <=> trans-Hexadec-2-enoyl-[acp]. (3R)-3-Hydroxypalmitoyl-[acyl-carrier protein] <=> trans-Hexadec-2-enoyl-[acp] + H2O (R04544, EC 4.2.1.59). Catalysed by 3-hydroxyacyl-[acyl-carrier-protein] dehydratase: RBH95_03735; UDP-3-O-[3-hydroxymyristoyl] N-acetylglucosamine deacetylase / 3-hydroxyacyl-[acyl-carrier-protein] dehydratase: RBH95_09010.
(28) trans-Hexadec-2-enoyl-[acp] <=> Hexadecanoyl-[acp]. Hexadecanoyl-[acp] + NAD+ <=> trans-Hexadec-2-enoyl-[acp] + NADH + H+ (R04969, EC 1.3.1.9). Catalysed by enoyl-[acyl-carrier protein] reductase I: RBH95_10660; enoyl-[acyl-carrier protein] reductase II: RBH95_05485. Alternatively: Hexadecanoyl-[acp] + NADP+ <=> trans-Hexadec-2-enoyl-[acp] + NADPH + H+ (R04970, EC 1.3.1.10). Catalysed by enoyl-[acyl-carrier protein] reductase I: RBH95_10660.

[Citrate cycle (TCA cycle, Krebs cycle) (module M00009, complete in this genome)]
(1) Acetyl-CoA + Oxaloacetate <=> Citrate. Citrate + CoA <=> Acetyl-CoA + H2O + Oxaloacetate (R00351, EC 2.3.3.1). Catalysed by citrate synthase: RBH95_12580.
(2) Citrate <=> Isocitrate. Citrate <=> cis-Aconitate + H2O (R01325, EC 4.2.1.3). Catalysed by aconitate hydratase: RBH95_06565; aconitate hydratase 2 / 2-methylisocitrate dehydratase: RBH95_06560. Then: Isocitrate <=> cis-Aconitate + H2O (R01900, EC 4.2.1.3). Catalysed by aconitate hydratase: RBH95_06565; aconitate hydratase 2 / 2-methylisocitrate dehydratase: RBH95_06560. Alternatively: Citrate <=> Isocitrate (R01324, EC 4.2.1.3). Catalysed by aconitate hydratase: RBH95_06565; aconitate hydratase 2 / 2-methylisocitrate dehydratase: RBH95_06560.
(3) Isocitrate <=> 2-Oxoglutarate. Isocitrate + NADP+ <=> Oxalosuccinate + NADPH + H+ (R01899, EC 1.1.1.42). Catalysed by isocitrate dehydrogenase: RBH95_10860. Then: Oxalosuccinate <=> 2-Oxoglutarate + CO2 (R00268, EC 1.1.1.42). Catalysed by isocitrate dehydrogenase: RBH95_10860. Alternatively: Isocitrate + NADP+ <=> 2-Oxoglutarate + CO2 + NADPH + H+ (R00267, EC 1.1.1.42). Catalysed by isocitrate dehydrogenase: RBH95_10860.
(4) 2-Oxoglutarate + Enzyme N6-(lipoyl)lysine => [Dihydrolipoyllysine-residue succinyltransferase] S-succinyldihydrolipoyllysine. 2-Oxoglutarate + Thiamin diphosphate <=> 3-Carboxy-1-hydroxypropyl-ThPP + CO2 (R00621, EC 1.2.4.2). Catalysed by 2-oxoglutarate dehydrogenase E1 component: RBH95_16015. Then: 3-Carboxy-1-hydroxypropyl-ThPP + Enzyme N6-(lipoyl)lysine <=> [Dihydrolipoyllysine-residue succinyltransferase] S-succinyldihydrolipoyllysine + Thiamin diphosphate (R03316, EC 1.2.4.2). Catalysed by 2-oxoglutarate dehydrogenase E1 component: RBH95_16015. Alternatively: 2-Oxoglutarate + Enzyme N6-(lipoyl)lysine <=> [Dihydrolipoyllysine-residue succinyltransferase] S-succinyldihydrolipoyllysine + CO2 (R01700, EC 1.2.4.2). Catalysed by 2-oxoglutarate dehydrogenase E1 component: RBH95_16015.
(5) [Dihydrolipoyllysine-residue succinyltransferase] S-succinyldihydrolipoyllysine => Succinyl-CoA + Enzyme N6-(dihydrolipoyl)lysine. Succinyl-CoA + Enzyme N6-(dihydrolipoyl)lysine <=> CoA + [Dihydrolipoyllysine-residue succinyltransferase] S-succinyldihydrolipoyllysine (R02570, EC 2.3.1.61). Catalysed by 2-oxoglutarate dehydrogenase E2 component (dihydrolipoamide succinyltransferase): RBH95_04415, RBH95_05345, odhB (RBH95_16010).
(6) Enzyme N6-(dihydrolipoyl)lysine <=> Enzyme N6-(lipoyl)lysine. Enzyme N6-(dihydrolipoyl)lysine + NAD+ <=> Enzyme N6-(lipoyl)lysine + NADH + H+ (R07618, EC 1.8.1.4). Catalysed by dihydrolipoyl dehydrogenase: lpdA (RBH95_08405), lpdA (RBH95_10405).
(7) Succinyl-CoA <=> Succinate. ATP + Succinate + CoA <=> ADP + Orthophosphate + Succinyl-CoA (R00405, EC 6.2.1.5). Catalysed by succinyl-CoA synthetase alpha subunit: sucD (RBH95_09035); succinyl-CoA synthetase beta subunit: sucC (RBH95_11975).
(8) Succinate <=> Fumarate. Quinone + Succinate <=> Hydroquinone + Fumarate (R02164, EC 1.3.5.1). Catalysed by succinate dehydrogenase flavoprotein subunit: RBH95_00150; succinate dehydrogenase iron-sulfur subunit: RBH95_00155; succinate dehydrogenase cytochrome b subunit: RBH95_00145.
(9) Fumarate <=> (S)-Malate. (S)-Malate <=> Fumarate + H2O (R01082, EC 4.2.1.2). Catalysed by fumarate hydratase, class II: fumC (RBH95_08550).
(10) (S)-Malate <=> Oxaloacetate. (S)-Malate + NAD+ <=> Oxaloacetate + NADH + H+ (R00342, EC 1.1.1.37). Catalysed by malate dehydrogenase: mdh (RBH95_12420).

[Valine/isoleucine biosynthesis, pyruvate => valine / 2-oxobutanoate => isoleucine (module M00019, complete in this genome)]
(1) Pyruvate <=> (S)-2-Acetolactate. (S)-2-Acetolactate + CO2 <=> 2 Pyruvate (R00226, EC 2.2.1.6). Catalysed by acetolactate synthase I/II/III large subunit: ilvB (RBH95_04040); acetolactate synthase I/III small subunit: ilvN (RBH95_04045).
(2) (S)-2-Acetolactate <=> 3-Hydroxy-3-methyl-2-oxobutanoic acid (R05071, EC 1.1.1.86). Catalysed by ketol-acid reductoisomerase: ilvC (RBH95_04050).
(3) 3-Hydroxy-3-methyl-2-oxobutanoic acid => (R)-2,3-Dihydroxy-3-methylbutanoate. (R)-2,3-Dihydroxy-3-methylbutanoate + NADP+ <=> 3-Hydroxy-3-methyl-2-oxobutanoic acid + NADPH + H+ (R04440, EC 1.1.1.86). Catalysed by ketol-acid reductoisomerase: ilvC.
  Alternative to steps 2-3: (S)-2-Acetolactate => (R)-2,3-Dihydroxy-3-methylbutanoate. (R)-2,3-Dihydroxy-3-methylbutanoate + NADP+ <=> (S)-2-Acetolactate + NADPH + H+ (R04439, EC 1.1.1.86). Catalysed by ketol-acid reductoisomerase: ilvC.
(4) (R)-2,3-Dihydroxy-3-methylbutanoate <=> 3-Methyl-2-oxobutanoic acid. (R)-2,3-Dihydroxy-3-methylbutanoate <=> 3-Methyl-2-oxobutanoic acid + H2O (R04441, EC 4.2.1.9). Catalysed by dihydroxy-acid dehydratase: ilvD (RBH95_04035).
(5) 3-Methyl-2-oxobutanoic acid <=> L-Valine. L-Valine + 2-Oxoglutarate <=> 3-Methyl-2-oxobutanoic acid + L-Glutamate (R01214, EC 2.6.1.42). Catalysed by branched-chain amino acid aminotransferase: RBH95_04420, RBH95_06995, RBH95_12130.
(6) New starting compound: 2-Oxobutanoate <=> (S)-2-Aceto-2-hydroxybutanoate. Pyruvate + 2-Oxobutanoate <=> (S)-2-Aceto-2-hydroxybutanoate + CO2 (R08648, EC 2.2.1.6). Catalysed by acetolactate synthase I/II/III large subunit: ilvB; acetolactate synthase I/III small subunit: ilvN.
(7) (S)-2-Aceto-2-hydroxybutanoate <=> (R)-3-Hydroxy-3-methyl-2-oxopentanoate (R05069, EC 1.1.1.86). Catalysed by ketol-acid reductoisomerase: ilvC.
(8) (R)-3-Hydroxy-3-methyl-2-oxopentanoate => (R)-2,3-Dihydroxy-3-methylpentanoate. (R)-2,3-Dihydroxy-3-methylpentanoate + NADP+ <=> (R)-3-Hydroxy-3-methyl-2-oxopentanoate + NADPH + H+ (R05068, EC 1.1.1.86). Catalysed by ketol-acid reductoisomerase: ilvC.
(9) (R)-2,3-Dihydroxy-3-methylpentanoate <=> (S)-3-Methyl-2-oxopentanoic acid. (R)-2,3-Dihydroxy-3-methylpentanoate <=> (S)-3-Methyl-2-oxopentanoic acid + H2O (R05070, EC 4.2.1.9). Catalysed by dihydroxy-acid dehydratase: ilvD.
(10) (S)-3-Methyl-2-oxopentanoic acid <=> L-Isoleucine. L-Isoleucine + 2-Oxoglutarate <=> (S)-3-Methyl-2-oxopentanoic acid + L-Glutamate (R02199, EC 2.6.1.42). Catalysed by branched-chain amino acid aminotransferase: RBH95_04420, RBH95_06995, RBH95_12130.

[De novo purine biosynthesis, PRPP + glutamine => IMP (module M00048, complete in this genome)]
(1) 5-Phospho-alpha-D-ribose 1-diphosphate + L-Glutamine <=> 5-Phosphoribosylamine. 5-Phosphoribosylamine + Diphosphate + L-Glutamate <=> L-Glutamine + 5-Phospho-alpha-D-ribose 1-diphosphate + H2O (R01072, EC 2.4.2.14). Catalysed by amidophosphoribosyltransferase: RBH95_01850.
(2) 5-Phosphoribosylamine <=> 5'-Phosphoribosylglycinamide. ATP + 5-Phosphoribosylamine + Glycine <=> ADP + Orthophosphate + 5'-Phosphoribosylglycinamide (R04144, EC 6.3.4.13). Catalysed by phosphoribosylamine---glycine ligase: purD (RBH95_00785), RBH95_12405.
(3) 5'-Phosphoribosylglycinamide <=> 5'-Phosphoribosyl-N-formylglycinamide. 10-Formyltetrahydrofolate + 5'-Phosphoribosylglycinamide <=> Tetrahydrofolate + 5'-Phosphoribosyl-N-formylglycinamide (R04325, EC 2.1.2.2). Catalysed by phosphoribosylglycinamide formyltransferase 1: RBH95_01865.
(4) 5'-Phosphoribosyl-N-formylglycinamide <=> 2-(Formamido)-N1-(5'-phosphoribosyl)acetamidine. ATP + 5'-Phosphoribosyl-N-formylglycinamide + L-Glutamine + H2O <=> ADP + Orthophosphate + 2-(Formamido)-N1-(5'-phosphoribosyl)acetamidine + L-Glutamate (R04463, EC 6.3.5.3). Catalysed by phosphoribosylformylglycinamidine synthase: purL (RBH95_06140).
(5) 2-(Formamido)-N1-(5'-phosphoribosyl)acetamidine <=> Aminoimidazole ribotide. ATP + 2-(Formamido)-N1-(5'-phosphoribosyl)acetamidine <=> ADP + Orthophosphate + Aminoimidazole ribotide (R04208, EC 6.3.3.1). Catalysed by phosphoribosylformylglycinamidine cyclo-ligase: RBH95_12255.
(6) Aminoimidazole ribotide <=> 5-Carboxyamino-1-(5-phospho-D-ribosyl)imidazole. ATP + Aminoimidazole ribotide + HCO3- <=> ADP + Orthophosphate + 5-Carboxyamino-1-(5-phospho-D-ribosyl)imidazole (R07404, EC 6.3.4.18). Catalysed by 5-(carboxyamino)imidazole ribonucleotide synthase: RBH95_04790.
(7) 5-Carboxyamino-1-(5-phospho-D-ribosyl)imidazole <=> 1-(5-Phospho-D-ribosyl)-5-amino-4-imidazolecarboxylate (R07405, EC 5.4.99.18). Catalysed by 5-(carboxyamino)imidazole ribonucleotide mutase: purE (RBH95_04785).
(8) 1-(5-Phospho-D-ribosyl)-5-amino-4-imidazolecarboxylate <=> 1-(5'-Phosphoribosyl)-5-amino-4-(N-succinocarboxamide)-imidazole. ATP + 1-(5-Phospho-D-ribosyl)-5-amino-4-imidazolecarboxylate + L-Aspartate <=> ADP + Orthophosphate + 1-(5'-Phosphoribosyl)-5-amino-4-(N-succinocarboxamide)-imidazole (R04591, EC 6.3.2.6). Catalysed by phosphoribosylaminoimidazole-succinocarboxamide synthase: RBH95_08285.
(9) 1-(5'-Phosphoribosyl)-5-amino-4-(N-succinocarboxamide)-imidazole <=> 1-(5'-Phosphoribosyl)-5-amino-4-imidazolecarboxamide. 1-(5'-Phosphoribosyl)-5-amino-4-(N-succinocarboxamide)-imidazole <=> Fumarate + 1-(5'-Phosphoribosyl)-5-amino-4-imidazolecarboxamide (R04559, EC 4.3.2.2). Catalysed by adenylosuccinate lyase: purB (RBH95_06330).
(10) 1-(5'-Phosphoribosyl)-5-amino-4-imidazolecarboxamide <=> 1-(5'-Phosphoribosyl)-5-formamido-4-imidazolecarboxamide. 10-Formyltetrahydrofolate + 1-(5'-Phosphoribosyl)-5-amino-4-imidazolecarboxamide <=> Tetrahydrofolate + 1-(5'-Phosphoribosyl)-5-formamido-4-imidazolecarboxamide (R04560, EC 2.1.2.3). Catalysed by phosphoribosylaminoimidazolecarboxamide formyltransferase / IMP cyclohydrolase: purH (RBH95_14345).
(11) 1-(5'-Phosphoribosyl)-5-formamido-4-imidazolecarboxamide <=> IMP. IMP + H2O <=> 1-(5'-Phosphoribosyl)-5-formamido-4-imidazolecarboxamide (R01127, EC 3.5.4.10). Catalysed by phosphoribosylaminoimidazolecarboxamide formyltransferase / IMP cyclohydrolase: purH.

[Heme biosynthesis, plants and bacteria, glutamate => heme (module M00121, complete in this genome)]
(1) L-Glutamate <=> L-Glutamyl-tRNA(Glu). tRNA(Glu) + L-Glutamate + ATP <=> L-Glutamyl-tRNA(Glu) + Diphosphate + AMP (R05578, EC 6.1.1.17). Catalysed by glutamyl-tRNA synthetase: gltX (RBH95_00970).
(2) L-Glutamyl-tRNA(Glu) <=> (S)-4-Amino-5-oxopentanoate. L-Glutamyl-tRNA(Glu) + NADPH + H+ <=> (S)-4-Amino-5-oxopentanoate + tRNA(Glu) + NADP+ (R04109, EC 1.2.1.70). Catalysed by glutamyl-tRNA reductase: hemA (RBH95_00465).
(3) (S)-4-Amino-5-oxopentanoate <=> 5-Aminolevulinate. 5-Aminolevulinate <=> (S)-4-Amino-5-oxopentanoate (R02272, EC 5.4.3.8). Catalysed by glutamate-1-semialdehyde 2,1-aminomutase: hemL (RBH95_04460).
(4) 5-Aminolevulinate <=> Porphobilinogen. 2 5-Aminolevulinate <=> Porphobilinogen + 2 H2O (R00036, EC 4.2.1.24). Catalysed by porphobilinogen synthase: hemB (RBH95_00500).
(5) Porphobilinogen <=> Hydroxymethylbilane. 4 Porphobilinogen + H2O <=> Hydroxymethylbilane + 4 Ammonia (R00084, EC 2.5.1.61). Catalysed by hydroxymethylbilane synthase: hemC (RBH95_00470).
(6) Hydroxymethylbilane <=> Uroporphyrinogen III. Hydroxymethylbilane <=> Uroporphyrinogen III + H2O (R03165, EC 4.2.1.75). Catalysed by uroporphyrinogen-III synthase: RBH95_02890.
(7) Uroporphyrinogen III <=> Coproporphyrinogen III. Uroporphyrinogen III <=> Coproporphyrinogen III + 4 CO2 (R03197, EC 4.1.1.37). Catalysed by uroporphyrinogen decarboxylase: hemE (RBH95_00475).
(8) Coproporphyrinogen III <=> Protoporphyrinogen IX. Coproporphyrinogen III + Oxygen <=> Protoporphyrinogen IX + 2 CO2 + 2 H2O (R03220, EC 1.3.3.3). Catalysed by coproporphyrinogen III oxidase: hemF (RBH95_00490). Alternatively: Coproporphyrinogen III + 2 S-Adenosyl-L-methionine <=> Protoporphyrinogen IX + 2 CO2 + 2 L-Methionine + 2 5'-Deoxyadenosine (R06895, EC 1.3.98.3). Catalysed by oxygen-independent coproporphyrinogen III oxidase: hemN (RBH95_13140).
(9) Protoporphyrinogen IX <=> Protoporphyrin. Protoporphyrinogen IX + 3 Acceptor <=> Protoporphyrin + 3 Reduced acceptor (R12605, EC 1.3.99.-). Catalysed by protoporphyrinogen IX oxidase: RBH95_00440.
(10) Protoporphyrin <=> Heme. Protoporphyrin + Fe2+ <=> Heme + 2 H+ (R00310, EC 4.98.1.1). Catalysed by protoporphyrin/coproporphyrin ferrochelatase: hemH (RBH95_00450).

[Histidine biosynthesis, PRPP => histidine (module M00026, complete in this genome)]
(1) 5-Phospho-alpha-D-ribose 1-diphosphate <=> 1-(5-Phospho-D-ribosyl)-ATP. 1-(5-Phospho-D-ribosyl)-ATP + Diphosphate <=> ATP + 5-Phospho-alpha-D-ribose 1-diphosphate (R01071, EC 2.4.2.17). Catalysed by ATP phosphoribosyltransferase: hisG (RBH95_09065).
(2) 1-(5-Phospho-D-ribosyl)-ATP <=> Phosphoribosyl-AMP. 1-(5-Phospho-D-ribosyl)-ATP + H2O <=> Phosphoribosyl-AMP + Diphosphate (R04035, EC 3.6.1.31). Catalysed by phosphoribosyl-AMP cyclohydrolase / phosphoribosyl-ATP pyrophosphohydrolase: hisIE (RBH95_09100).
(3) Phosphoribosyl-AMP <=> 5-(5-Phospho-D-ribosylaminoformimino)-1-(5-phosphoribosyl)-imidazole-4-carboxamide. Phosphoribosyl-AMP + H2O <=> 5-(5-Phospho-D-ribosylaminoformimino)-1-(5-phosphoribosyl)-imidazole-4-carboxamide (R04037, EC 3.5.4.19). Catalysed by phosphoribosyl-AMP cyclohydrolase / phosphoribosyl-ATP pyrophosphohydrolase: hisIE.
(4) 5-(5-Phospho-D-ribosylaminoformimino)-1-(5-phosphoribosyl)-imidazole-4-carboxamide <=> N-(5'-Phospho-D-1'-ribulosylformimino)-5-amino-1-(5''-phospho-D-ribosyl)-4-imidazolecarboxamide (R04640, EC 5.3.1.16). Catalysed by phosphoribosylformimino-5-aminoimidazole carboxamide ribotide isomerase: hisA (RBH95_09090).
(5) N-(5'-Phospho-D-1'-ribulosylformimino)-5-amino-1-(5''-phospho-D-ribosyl)-4-imidazolecarboxamide <=> D-erythro-1-(Imidazol-4-yl)glycerol 3-phosphate. N-(5'-Phospho-D-1'-ribulosylformimino)-5-amino-1-(5''-phospho-D-ribosyl)-4-imidazolecarboxamide + L-Glutamine <=> D-erythro-1-(Imidazol-4-yl)glycerol 3-phosphate + 1-(5'-Phosphoribosyl)-5-amino-4-imidazolecarboxamide + L-Glutamate (R04558, EC 4.3.2.10). Catalysed by imidazole glycerol-phosphate synthase subunit HisF: hisF (RBH95_09095); imidazole glycerol-phosphate synthase subunit HisH: hisH (RBH95_09085).
(6) D-erythro-1-(Imidazol-4-yl)glycerol 3-phosphate <=> 3-(Imidazol-4-yl)-2-oxopropyl phosphate. D-erythro-1-(Imidazol-4-yl)glycerol 3-phosphate <=> 3-(Imidazol-4-yl)-2-oxopropyl phosphate + H2O (R03457, EC 4.2.1.19). Catalysed by imidazoleglycerol-phosphate dehydratase / histidinol-phosphatase: hisB (RBH95_09080).
(7) 3-(Imidazol-4-yl)-2-oxopropyl phosphate <=> L-Histidinol phosphate. L-Histidinol phosphate + 2-Oxoglutarate <=> 3-(Imidazol-4-yl)-2-oxopropyl phosphate + L-Glutamate (R03243, EC 2.6.1.9). Catalysed by histidinol-phosphate aminotransferase: hisC (RBH95_09075).
(8) L-Histidinol phosphate <=> L-Histidinol. L-Histidinol phosphate + H2O <=> L-Histidinol + Orthophosphate (R03013, EC 3.1.3.15). Catalysed by imidazoleglycerol-phosphate dehydratase / histidinol-phosphatase: hisB.
(9) L-Histidinol <=> L-Histidinal. L-Histidinol + NAD+ <=> L-Histidinal + NADH + H+ (R03012, EC 1.1.1.23). Catalysed by histidinol dehydrogenase: hisD (RBH95_09070).
(10) L-Histidinal <=> L-Histidine. L-Histidinal + H2O + NAD+ <=> L-Histidine + NADH + H+ (R01163, EC 1.1.1.23). Catalysed by histidinol dehydrogenase: hisD.

[Glycolysis (Embden-Meyerhof pathway), glucose => pyruvate (module M00001, complete in this genome)]
(1) alpha-D-Glucose <=> alpha-D-Glucose 6-phosphate. Polyphosphate + alpha-D-Glucose <=> Polyphosphate + alpha-D-Glucose 6-phosphate (R02189, EC 2.7.1.63). Catalysed by polyphosphate glucokinase: RBH95_04110.
(2) alpha-D-Glucose 6-phosphate <=> D-Fructose 6-phosphate (R13199, EC 5.3.1.9). Catalysed by glucose-6-phosphate isomerase: pgi (RBH95_02550).
(3) D-Fructose 6-phosphate <=> D-Fructose 1,6-bisphosphate. ATP + D-Fructose 6-phosphate <=> ADP + D-Fructose 1,6-bisphosphate (R00756, EC 2.7.1.11). Catalysed by 6-phosphofructokinase 1: pfkA (RBH95_09570).
(4) D-Fructose 1,6-bisphosphate <=> Glycerone phosphate + D-Glyceraldehyde 3-phosphate (R01068, EC 4.1.2.13). Catalysed by fructose-bisphosphate aldolase, class II: fbaA (RBH95_14850).
(5) Glycerone phosphate <=> D-Glyceraldehyde 3-phosphate. D-Glyceraldehyde 3-phosphate <=> Glycerone phosphate (R01015, EC 5.3.1.1). Catalysed by triosephosphate isomerase (TIM): tpiA (RBH95_07465).
(6) D-Glyceraldehyde 3-phosphate <=> 3-Phospho-D-glyceroyl phosphate. D-Glyceraldehyde 3-phosphate + Orthophosphate + NAD+ <=> 3-Phospho-D-glyceroyl phosphate + NADH + H+ (R01061, EC 1.2.1.12). Catalysed by glyceraldehyde 3-phosphate dehydrogenase (phosphorylating): gap (RBH95_09565), RBH95_10815, gap (RBH95_14545).
(7) 3-Phospho-D-glyceroyl phosphate <=> 3-Phospho-D-glycerate. ATP + 3-Phospho-D-glycerate <=> ADP + 3-Phospho-D-glyceroyl phosphate (R01512, EC 2.7.2.3). Catalysed by phosphoglycerate kinase: RBH95_00925.
(8) 3-Phospho-D-glycerate <=> 2-Phospho-D-glycerate. 2-Phospho-D-glycerate <=> 3-Phospho-D-glycerate (R01518, EC 5.4.2.12). Catalysed by 2,3-bisphosphoglycerate-independent phosphoglycerate mutase: gpmI (RBH95_14675).
(9) 2-Phospho-D-glycerate <=> Phosphoenolpyruvate. 2-Phospho-D-glycerate <=> Phosphoenolpyruvate + H2O (R00658, EC 4.2.1.11). Catalysed by enolase 1/2/3: eno (RBH95_12590).
(10) Phosphoenolpyruvate <=> Pyruvate. ATP + Pyruvate <=> ADP + Phosphoenolpyruvate (R00200, EC 2.7.1.40). Catalysed by pyruvate kinase: pyk (RBH95_01890), RBH95_09930.

[Lysine biosynthesis, DAP aminotransferase pathway, aspartate => lysine (module M00527, complete in this genome)]
(1) L-Aspartate <=> 4-Phospho-L-aspartate. ATP + L-Aspartate <=> ADP + 4-Phospho-L-aspartate (R00480, EC 2.7.2.4). Catalysed by aspartate kinase: RBH95_00130, RBH95_16370; bifunctional aspartokinase / homoserine dehydrogenase 1: thrA (RBH95_04140), thrA (RBH95_09705).
(2) 4-Phospho-L-aspartate <=> L-Aspartate 4-semialdehyde. L-Aspartate 4-semialdehyde + Orthophosphate + NADP+ <=> 4-Phospho-L-aspartate + NADPH + H+ (R02291, EC 1.2.1.11). Catalysed by aspartate-semialdehyde dehydrogenase: RBH95_01710.
(3) L-Aspartate 4-semialdehyde <=> (2S,4S)-4-Hydroxy-2,3,4,5-tetrahydrodipicolinate. L-Aspartate 4-semialdehyde + Pyruvate <=> (2S,4S)-4-Hydroxy-2,3,4,5-tetrahydrodipicolinate + H2O (R10147, EC 4.3.3.7). Catalysed by 4-hydroxy-tetrahydrodipicolinate synthase: dapA (RBH95_10690).
(4) (2S,4S)-4-Hydroxy-2,3,4,5-tetrahydrodipicolinate <=> 2,3,4,5-Tetrahydrodipicolinate. 2,3,4,5-Tetrahydrodipicolinate + NAD+ + H2O <=> (2S,4S)-4-Hydroxy-2,3,4,5-tetrahydrodipicolinate + NADH + H+ (R04198, EC 1.17.1.8). Catalysed by 4-hydroxy-tetrahydrodipicolinate reductase: dapB (RBH95_11645). Alternatively: 2,3,4,5-Tetrahydrodipicolinate + NADP+ + H2O <=> (2S,4S)-4-Hydroxy-2,3,4,5-tetrahydrodipicolinate + NADPH + H+ (R04199, EC 1.17.1.8). Catalysed by 4-hydroxy-tetrahydrodipicolinate reductase: dapB.
(5) 2,3,4,5-Tetrahydrodipicolinate <=> LL-2,6-Diaminoheptanedioate. LL-2,6-Diaminoheptanedioate + 2-Oxoglutarate <=> 2,3,4,5-Tetrahydrodipicolinate + L-Glutamate + H2O (R07613, EC 2.6.1.83). Catalysed by LL-diaminopimelate aminotransferase: RBH95_04220.
(6) LL-2,6-Diaminoheptanedioate <=> meso-2,6-Diaminoheptanedioate (R02735, EC 5.1.1.7). Catalysed by diaminopimelate epimerase: dapF (RBH95_10805).
(7) meso-2,6-Diaminoheptanedioate <=> L-Lysine. meso-2,6-Diaminoheptanedioate <=> L-Lysine + CO2 (R00451, EC 4.1.1.20). Catalysed by diaminopimelate decarboxylase: lysA (RBH95_11980).

[Deoxyribonucleotide biosynthesis, ADP/GDP/CDP/UDP => dATP/dGTP/dCTP/dUTP (module M00053, complete in this genome)]
(1) ADP <=> dADP. dADP + Thioredoxin disulfide + H2O <=> Thioredoxin + ADP (R02017, EC 1.17.4.1). Catalysed by ribonucleoside-diphosphate reductase alpha chain: RBH95_12245, RBH95_16120; ribonucleoside-diphosphate reductase beta chain: RBH95_16125.
(2) dADP <=> dATP. ATP + dADP <=> ADP + dATP (R01137, EC 2.7.4.6). Catalysed by nucleoside-diphosphate kinase: RBH95_11715.
(3) New starting compound: GDP <=> dGDP. dGDP + Thioredoxin disulfide + H2O <=> GDP + Thioredoxin (R02019, EC 1.17.4.1). Catalysed by ribonucleoside-diphosphate reductase alpha chain: RBH95_12245, RBH95_16120; ribonucleoside-diphosphate reductase beta chain: RBH95_16125.
(4) dGDP <=> dGTP. ATP + dGDP <=> ADP + dGTP (R01857, EC 2.7.4.6). Catalysed by nucleoside-diphosphate kinase: RBH95_11715.
(5) New starting compound: CDP <=> dCDP. dCDP + Thioredoxin disulfide + H2O <=> Thioredoxin + CDP (R02024, EC 1.17.4.1). Catalysed by ribonucleoside-diphosphate reductase alpha chain: RBH95_12245, RBH95_16120; ribonucleoside-diphosphate reductase beta chain: RBH95_16125.
(6) dCDP <=> dCTP. ATP + dCDP <=> ADP + dCTP (R02326, EC 2.7.4.6). Catalysed by nucleoside-diphosphate kinase: RBH95_11715.
(7) New starting compound: UDP <=> dUDP. dUDP + Thioredoxin disulfide + H2O <=> Thioredoxin + UDP (R02018, EC 1.17.4.1). Catalysed by ribonucleoside-diphosphate reductase alpha chain: RBH95_12245, RBH95_16120; ribonucleoside-diphosphate reductase beta chain: RBH95_16125.
(8) dUDP <=> dUTP. ATP + dUDP <=> ADP + dUTP (R02331, EC 2.7.4.6). Catalysed by nucleoside-diphosphate kinase: RBH95_11715.
